AGORA2 Lactobacillus johnsonii NCC 533: Fatty acid oxidation
Organism: Lactobacillus johnsonii NCC 533
9 reactions and 1 gene.
Reactions are grouped by the subsystem they have in other AGORA2 strains.

reaction | equation | compartment | EC | gene rule | PMID
acetyl-CoA C-acyltransferase (butanoyl-CoA) (r) | Acetyl-CoA + Butanoyl-CoA ⇌ 3-Oxohexanoyl-CoA + CoA | cytoplasm | 2.3.1.16 | 257314.11.peg.1448 or 257314.11.peg.1448 | -
acetyl-CoA C-acyltransferase (hexanoyl-CoA) (r) | Acetyl-CoA + Hexanoyl-CoA (n-C6:0CoA) ⇌ 3-Oxooctanoyl-CoA + CoA | cytoplasm | 2.3.1.16 | 257314.11.peg.1448 | -
acetyl-CoA C-acyltransferase (octanoyl-CoA) (r) | Acetyl-CoA + Octanoyl-CoA (n-C8:0CoA) ⇌ 3-Oxodecanoyl-CoA + CoA | cytoplasm | 2.3.1.16 | 257314.11.peg.1448 | -
acetyl-CoA C-acyltransferase (decanoyl-CoA) (r) | Acetyl-CoA + Decanoyl-CoA (n-C10:0CoA) ⇌ 3-Oxododecanoyl-CoA + CoA | cytoplasm | 2.3.1.16 | 257314.11.peg.1448 | -
acetyl-CoA C-acyltransferase (dodecanoyl-CoA) (r) | Acetyl-CoA + Dodecanoyl-CoA (n-C12:0CoA) ⇌ 3-Oxotetradecanoyl-CoA + CoA | cytoplasm | 2.3.1.16 | 257314.11.peg.1448 | -
acetyl-CoA C-acyltransferase (tetradecanoyl-CoA) (r) | Acetyl-CoA + Tetradecanoyl-CoA (n-C14:0CoA) ⇌ 3-oxopalmitoyl-CoA(4-) + CoA | cytoplasm | 2.3.1.16 | 257314.11.peg.1448 | -
Acetyl Coenzyme A Carboxylase | Acetyl-CoA + ATP + Bicarbonate → ADP + H+ + Malonyl-CoA + phosphate | cytoplasm | 6.4.1.2 | - | -
Malonyl Coenzyme A-Acp Transacylase | acyl carrier protein + Malonyl-CoA ⇌ CoA + Malonyl-[acyl-carrier protein] | cytoplasm | 2.3.1.85 | - | -
Acetyl Coenzyme A Acp Transacylase | acyl carrier protein + Acetyl-CoA ⇌ Acetyl-ACP + CoA | cytoplasm | 2.3.1.38 | - | -